# Gluconeogenesis from L-Malic Acid (SMP0400064)

Organism: Pseudoflavonifractor capillosus ATCC 29799
Category: Metabolite Pathway / Metabolic
Propagated by homology from SMP0000839

## Description
Gluconeogenesis from L-malic acid starts from the introduction of L-malic acid into cytoplasm either through a C4 dicarboxylate / orotate:H+ symporter or a dicarboxylate transporter (succinic acid antiporter). L-malic acid is then metabolized through 3 possible ways: NAD driven malate dehydrogenase resulting in oxalacetic acid, NADP driven malate dehydrogenase B resulting pyruvic acid or malate dehydrogenase, NAD-requiring resulting in pyruvic acid. Oxalacetic acid is processed by phosphoenolpyruvate carboxykinase (ATP driven) while pyruvic acid is processed by phosphoenolpyruvate synthetase resulting in phosphoenolpyruvic acid. This compound is dehydrated by enolase resulting in an 2-phosphoglyceric acid which is then isomerized by 2,3-bisphosphoglycerate-independent phosphoglycerate mutase resulting in a 3-phosphoglyceric acid which is phosphorylated by an ATP driven phosphoglycerate kinase resulting in a glyceric acid 1,3-biphosphate. This compound undergoes an NADH driven glyceraldehyde 3-phosphate dehydrogenase reaction resulting in a D-Glyceraldehyde 3-phosphate which is first isomerized into dihydroxyacetone phosphate through an triosephosphate isomerase. D-glyceraldehyde 3-phosphate and Dihydroxyacetone phosphate react through a fructose biphosphate aldolase protein complex resulting in a fructose 1,6-biphosphate. Fructose 1,6-biphosphateis is metabolized by a fructose-1,6-bisphosphatase resulting in a Beta-D-fructofuranose 6-phosphate which is then isomerized into a Beta-D-glucose 6-phosphate through a glucose-6-phosphate isomerase.